ecModel (SysBioChalmers/EnzymeConstrained_humanModels): Reactions with no subsystem (part 6 of 6)
Organism: Homo sapiens
2695 reactions and 2695 genes.

2252. prot_Q9BYV7_exchange
   => prot_Q9BYV7  (extracellular)
   Genes: BCO2

2253. prot_Q9BYW2_exchange
   => prot_Q9BYW2  (extracellular)
   Genes: SETD2

2254. prot_Q9BYZ2_exchange
   => prot_Q9BYZ2  (extracellular)
   Genes: LDHAL6B

2255. prot_Q9BZ23_exchange
   => prot_Q9BZ23  (extracellular)
   Genes: PANK2

2256. prot_Q9BZ95_exchange
   => prot_Q9BZ95  (extracellular)
   Genes: NSD3

2257. prot_Q9BZG2_exchange
   => prot_Q9BZG2  (extracellular)
   Genes: ACP4

2258. prot_Q9BZL6_exchange
   => prot_Q9BZL6  (extracellular)
   Genes: PRKD2

2259. prot_Q9BZM1_exchange
   => prot_Q9BZM1  (extracellular)
   Genes: PLA2G12A

2260. prot_Q9BZM2_exchange
   => prot_Q9BZM2  (extracellular)
   Genes: PLA2G2F

2261. prot_Q9BZP6_exchange
   => prot_Q9BZP6  (extracellular)
   Genes: CHIA

2262. prot_Q9BZQ4_exchange
   => prot_Q9BZQ4  (extracellular)
   Genes: NMNAT2

2263. prot_Q9BZX2_exchange
   => prot_Q9BZX2  (extracellular)
   Genes: UCK2

2264. prot_Q9C0B5_exchange
   => prot_Q9C0B5  (extracellular)
   Genes: ZDHHC5

2265. prot_Q9C0D9_exchange
   => prot_Q9C0D9  (extracellular)
   Genes: SELENOI

2266. prot_Q9C0I1_exchange
   => prot_Q9C0I1  (extracellular)
   Genes: MTMR12

2267. prot_Q9C0J1_exchange
   => prot_Q9C0J1  (extracellular)
   Genes: B3GNT4

2268. prot_Q9GZR5_exchange
   => prot_Q9GZR5  (extracellular)
   Genes: ELOVL4

2269. prot_Q9GZS1_exchange
   => prot_Q9GZS1  (extracellular)
   Genes: POLR1E

2270. prot_Q9GZS9_exchange
   => prot_Q9GZS9  (extracellular)
   Genes: CHST5

2271. prot_Q9GZT4_exchange
   => prot_Q9GZT4  (extracellular)
   Genes: SRR

2272. prot_Q9GZU7_exchange
   => prot_Q9GZU7  (extracellular)
   Genes: CTDSP1

2273. prot_Q9GZX3_exchange
   => prot_Q9GZX3  (extracellular)
   Genes: CHST6

2274. prot_Q9GZX7_exchange
   => prot_Q9GZX7  (extracellular)
   Genes: AICDA

2275. prot_Q9GZZ1_exchange
   => prot_Q9GZZ1  (extracellular)
   Genes: NAA50

2276. prot_Q9H008_exchange
   => prot_Q9H008  (extracellular)
   Genes: LHPP

2277. prot_Q9H093_exchange
   => prot_Q9H093  (extracellular)
   Genes: NUAK2

2278. prot_Q9H0A0_exchange
   => prot_Q9H0A0  (extracellular)
   Genes: NAT10

2279. prot_Q9H0C8_exchange
   => prot_Q9H0C8  (extracellular)
   Genes: ILKAP

2280. prot_Q9H0I9_exchange
   => prot_Q9H0I9  (extracellular)
   Genes: TKTL2

2281. prot_Q9H0K1_exchange
   => prot_Q9H0K1  (extracellular)
   Genes: SIK2

2282. prot_Q9H0N5_exchange
   => prot_Q9H0N5  (extracellular)
   Genes: PCBD2

2283. prot_Q9H0P0_exchange
   => prot_Q9H0P0  (extracellular)
   Genes: NT5C3A

2284. prot_Q9H1B5_exchange
   => prot_Q9H1B5  (extracellular)
   Genes: XYLT2

2285. prot_Q9H1C3_exchange
   => prot_Q9H1C3  (extracellular)
   Genes: GLT8D2

2286. prot_Q9H1D9_exchange
   => prot_Q9H1D9  (extracellular)
   Genes: POLR3F

2287. prot_Q9H1M0_exchange
   => prot_Q9H1M0  (extracellular)
   Genes: NUP62CL

2288. prot_Q9H1R2_exchange
   => prot_Q9H1R2  (extracellular)
   Genes: DUSP15

2289. prot_Q9H1R3_exchange
   => prot_Q9H1R3  (extracellular)
   Genes: MYLK2

2290. prot_Q9H237_exchange
   => prot_Q9H237  (extracellular)
   Genes: PORCN

2291. prot_Q9H2A9_exchange
   => prot_Q9H2A9  (extracellular)
   Genes: CHST8

2292. prot_Q9H2F3_exchange
   => prot_Q9H2F3  (extracellular)
   Genes: HSD3B7

2293. prot_Q9H2G2_exchange
   => prot_Q9H2G2  (extracellular)
   Genes: SLK

2294. prot_Q9H2H9_exchange
   => prot_Q9H2H9  (extracellular)
   Genes: SLC38A1

2295. prot_Q9H2K8_exchange
   => prot_Q9H2K8  (extracellular)
   Genes: TAOK3

2296. prot_Q9H2M3_exchange
   => prot_Q9H2M3  (extracellular)
   Genes: BHMT2

2297. prot_Q9H2U2_exchange
   => prot_Q9H2U2  (extracellular)
   Genes: PPA2

2298. prot_Q9H2X6_exchange
   => prot_Q9H2X6  (extracellular)
   Genes: HIPK2

2299. prot_Q9H3H5_exchange
   => prot_Q9H3H5  (extracellular)
   Genes: DPAGT1

2300. prot_Q9H3Q3_exchange
   => prot_Q9H3Q3  (extracellular)
   Genes: GAL3ST2

2301. prot_Q9H3R1_exchange
   => prot_Q9H3R1  (extracellular)
   Genes: NDST4

2302. prot_Q9H3S4_exchange
   => prot_Q9H3S4  (extracellular)
   Genes: TPK1

2303. prot_Q9H3S5_exchange
   => prot_Q9H3S5  (extracellular)
   Genes: PIGM

2304. prot_Q9H3S7_exchange
   => prot_Q9H3S7  (extracellular)
   Genes: PTPN23

2305. prot_Q9H3Y6_exchange
   => prot_Q9H3Y6  (extracellular)
   Genes: SRMS

2306. prot_Q9H422_exchange
   => prot_Q9H422  (extracellular)
   Genes: HIPK3

2307. prot_Q9H477_exchange
   => prot_Q9H477  (extracellular)
   Genes: RBKS

2308. prot_Q9H479_exchange
   => prot_Q9H479  (extracellular)
   Genes: FN3K

2309. prot_Q9H490_exchange
   => prot_Q9H490  (extracellular)
   Genes: PIGU

2310. prot_Q9H4A3_exchange
   => prot_Q9H4A3  (extracellular)
   Genes: WNK1

2311. prot_Q9H4A4_exchange
   => prot_Q9H4A4  (extracellular)
   Genes: RNPEP

2312. prot_Q9H4A9_exchange
   => prot_Q9H4A9  (extracellular)
   Genes: DPEP2

2313. prot_Q9H4B4_exchange
   => prot_Q9H4B4  (extracellular)
   Genes: PLK3

2314. prot_Q9H4B8_exchange
   => prot_Q9H4B8  (extracellular)
   Genes: DPEP3

2315. prot_Q9H4F1_exchange
   => prot_Q9H4F1  (extracellular)
   Genes: ST6GALNAC4

2316. prot_Q9H4Y5_exchange
   => prot_Q9H4Y5  (extracellular)
   Genes: GSTO2

2317. prot_Q9H553_exchange
   => prot_Q9H553  (extracellular)
   Genes: ALG2

2318. prot_Q9H596_exchange
   => prot_Q9H596  (extracellular)
   Genes: DUSP21

2319. prot_Q9H5I1_exchange
   => prot_Q9H5I1  (extracellular)
   Genes: SUV39H2

2320. prot_Q9H5J4_exchange
   => prot_Q9H5J4  (extracellular)
   Genes: ELOVL6

2321. prot_Q9H6E5_exchange
   => prot_Q9H6E5  (extracellular)
   Genes: TUT1

2322. prot_Q9H6R3_exchange
   => prot_Q9H6R3  (extracellular)
   Genes: ACSS3

2323. prot_Q9H6R6_exchange
   => prot_Q9H6R6  (extracellular)
   Genes: ZDHHC6

2324. prot_Q9H6U8_exchange
   => prot_Q9H6U8  (extracellular)
   Genes: ALG9

2325. prot_Q9H773_exchange
   => prot_Q9H773  (extracellular)
   Genes: DCTPP1

2326. prot_Q9H792_exchange
   => prot_Q9H792  (extracellular)
   Genes: PEAK1

2327. prot_Q9H7B4_exchange
   => prot_Q9H7B4  (extracellular)
   Genes: SMYD3

2328. prot_Q9H7X0_exchange
   => prot_Q9H7X0  (extracellular)
   Genes: NAA60

2329. prot_Q9H7Z7_exchange
   => prot_Q9H7Z7  (extracellular)
   Genes: PTGES2

2330. prot_Q9H845_exchange
   => prot_Q9H845  (extracellular)
   Genes: ACAD9

2331. prot_Q9H8J5_exchange
   => prot_Q9H8J5  (extracellular)
   Genes: MANSC1

2332. prot_Q9H8P0_exchange
   => prot_Q9H8P0  (extracellular)
   Genes: SRD5A3

2333. prot_Q9H8X2_exchange
   => prot_Q9H8X2  (extracellular)
   Genes: IPPK

2334. prot_Q9H8X9_exchange
   => prot_Q9H8X9  (extracellular)
   Genes: ZDHHC11

2335. prot_Q9H903_exchange
   => prot_Q9H903  (extracellular)
   Genes: MTHFD2L

2336. prot_Q9H999_exchange
   => prot_Q9H999  (extracellular)
   Genes: PANK3

2337. prot_Q9H9B1_exchange
   => prot_Q9H9B1  (extracellular)
   Genes: EHMT1

2338. prot_Q9H9Y6_exchange
   => prot_Q9H9Y6  (extracellular)
   Genes: POLR1B

2339. prot_Q9HA47_exchange
   => prot_Q9HA47  (extracellular)
   Genes: UCK1

2340. prot_Q9HA64_exchange
   => prot_Q9HA64  (extracellular)
   Genes: FN3KRP

2341. prot_Q9HA77_exchange
   => prot_Q9HA77  (extracellular)
   Genes: CARS2

2342. prot_Q9HA82_exchange
   => prot_Q9HA82  (extracellular)
   Genes: CERS4

2343. prot_Q9HAB8_exchange
   => prot_Q9HAB8  (extracellular)
   Genes: PPCS

2344. prot_Q9HAN9_exchange
   => prot_Q9HAN9  (extracellular)
   Genes: NMNAT1

2345. prot_Q9HAW7_exchange
   => prot_Q9HAW7  (extracellular)
   Genes: UGT1A7

2346. prot_Q9HAW8_exchange
   => prot_Q9HAW8  (extracellular)
   Genes: UGT1A10

2347. prot_Q9HAW9_exchange
   => prot_Q9HAW9  (extracellular)
   Genes: ENSG00000242366

2348. prot_Q9HAZ1_exchange
   => prot_Q9HAZ1  (extracellular)
   Genes: CLK4

2349. prot_Q9HB03_exchange
   => prot_Q9HB03  (extracellular)
   Genes: ELOVL3

2350. prot_Q9HB55_exchange
   => prot_Q9HB55  (extracellular)
   Genes: CYP3A43

2351. prot_Q9HBF5_exchange
   => prot_Q9HBF5  (extracellular)
   Genes: ST20

2352. prot_Q9HBG4_exchange
   => prot_Q9HBG4  (extracellular)
   Genes: ATP6V0A4

2353. prot_Q9HBH5_exchange
   => prot_Q9HBH5  (extracellular)
   Genes: RDH14

2354. prot_Q9HBH9_exchange
   => prot_Q9HBH9  (extracellular)
   Genes: MKNK2

2355. prot_Q9HBI6_exchange
   => prot_Q9HBI6  (extracellular)
   Genes: CYP4F11

2356. prot_Q9HBJ8_exchange
   => prot_Q9HBJ8  (extracellular)
   Genes: CLTRN

2357. prot_Q9HBU6_exchange
   => prot_Q9HBU6  (extracellular)
   Genes: ETNK1

2358. prot_Q9HBY8_exchange
   => prot_Q9HBY8  (extracellular)
   Genes: SGK2

2359. prot_Q9HC38_exchange
   => prot_Q9HC38  (extracellular)
   Genes: GLOD4

2360. prot_Q9HC98_exchange
   => prot_Q9HC98  (extracellular)
   Genes: NEK6

2361. prot_Q9HCC0_exchange
   => prot_Q9HCC0  (extracellular)
   Genes: MCCC2

2362. prot_Q9HCG7_exchange
   => prot_Q9HCG7  (extracellular)
   Genes: GBA2

2363. prot_Q9HCL2_exchange
   => prot_Q9HCL2  (extracellular)
   Genes: GPAM

2364. prot_Q9HCP0_exchange
   => prot_Q9HCP0  (extracellular)
   Genes: CSNK1G1

2365. prot_Q9HCQ5_exchange
   => prot_Q9HCQ5  (extracellular)
   Genes: GALNT9

2366. prot_Q9HCR9_exchange
   => prot_Q9HCR9  (extracellular)
   Genes: PDE11A

2367. prot_Q9HCS2_exchange
   => prot_Q9HCS2  (extracellular)
   Genes: CYP4F12

2368. prot_Q9HCU8_exchange
   => prot_Q9HCU8  (extracellular)
   Genes: POLD4

2369. prot_Q9HD43_exchange
   => prot_Q9HD43  (extracellular)
   Genes: PTPRH

2370. prot_Q9NNW7_exchange
   => prot_Q9NNW7  (extracellular)
   Genes: TXNRD2

2371. prot_Q9NP56_exchange
   => prot_Q9NP56  (extracellular)
   Genes: PDE7B

2372. prot_Q9NP73_exchange
   => prot_Q9NP73  (extracellular)
   Genes: ALG13

2373. prot_Q9NP77_exchange
   => prot_Q9NP77  (extracellular)
   Genes: SSU72

2374. prot_Q9NP80_exchange
   => prot_Q9NP80  (extracellular)
   Genes: PNPLA8

2375. prot_Q9NP81_exchange
   => prot_Q9NP81  (extracellular)
   Genes: SARS2

2376. prot_Q9NP87_exchange
   => prot_Q9NP87  (extracellular)
   Genes: POLM

2377. prot_Q9NPB1_exchange
   => prot_Q9NPB1  (extracellular)
   Genes: NT5M

2378. prot_Q9NPB8_exchange
   => prot_Q9NPB8  (extracellular)
   Genes: GPCPD1

2379. prot_Q9NPC4_exchange
   => prot_Q9NPC4  (extracellular)
   Genes: A4GALT

2380. prot_Q9NPF2_exchange
   => prot_Q9NPF2  (extracellular)
   Genes: CHST11

2381. prot_Q9NPG8_exchange
   => prot_Q9NPG8  (extracellular)
   Genes: ZDHHC4

2382. prot_Q9NPH0_exchange
   => prot_Q9NPH0  (extracellular)
   Genes: ACP6

2383. prot_Q9NPH2_exchange
   => prot_Q9NPH2  (extracellular)
   Genes: ISYNA1

2384. prot_Q9NPI5_exchange
   => prot_Q9NPI5  (extracellular)
   Genes: NMRK2

2385. prot_Q9NPJ3_exchange
   => prot_Q9NPJ3  (extracellular)
   Genes: ACOT13

2386. prot_Q9NPZ5_exchange
   => prot_Q9NPZ5  (extracellular)
   Genes: B3GAT2

2387. prot_Q9NQ66_exchange
   => prot_Q9NQ66  (extracellular)
   Genes: ENSG00000182621

2388. prot_Q9NQ88_exchange
   => prot_Q9NQ88  (extracellular)
   Genes: TIGAR

2389. prot_Q9NQR1_exchange
   => prot_Q9NQR1  (extracellular)
   Genes: KMT5A

2390. prot_Q9NQR4_exchange
   => prot_Q9NQR4  (extracellular)
   Genes: NIT2

2391. prot_Q9NQR9_exchange
   => prot_Q9NQR9  (extracellular)
   Genes: G6PC2

2392. prot_Q9NQU5_exchange
   => prot_Q9NQU5  (extracellular)
   Genes: ENSG00000137843

2393. prot_Q9NQX3_exchange
   => prot_Q9NQX3  (extracellular)
   Genes: GPHN

2394. prot_Q9NR19_exchange
   => prot_Q9NR19  (extracellular)
   Genes: ACSS2

2395. prot_Q9NR20_exchange
   => prot_Q9NR20  (extracellular)
   Genes: DYRK4

2396. prot_Q9NR33_exchange
   => prot_Q9NR33  (extracellular)
   Genes: POLE4

2397. prot_Q9NR34_exchange
   => prot_Q9NR34  (extracellular)
   Genes: MAN1C1

2398. prot_Q9NR45_exchange
   => prot_Q9NR45  (extracellular)
   Genes: NANS

2399. prot_Q9NR48_exchange
   => prot_Q9NR48  (extracellular)
   Genes: ASH1L

2400. prot_Q9NR63_exchange
   => prot_Q9NR63  (extracellular)
   Genes: CYP26B1

2401. prot_Q9NR71_exchange
   => prot_Q9NR71  (extracellular)
   Genes: ASAH2

2402. prot_Q9NRA0_exchange
   => prot_Q9NRA0  (extracellular)
   Genes: SPHK2

2403. prot_Q9NRB3_exchange
   => prot_Q9NRB3  (extracellular)
   Genes: CHST12

2404. prot_Q9NRC8_exchange
   => prot_Q9NRC8  (extracellular)
   Genes: SIRT7

2405. prot_Q9NRF8_exchange
   => prot_Q9NRF8  (extracellular)
   Genes: CTPS2

2406. prot_Q9NRF9_exchange
   => prot_Q9NRF9  (extracellular)
   Genes: POLE3

2407. prot_Q9NRH2_exchange
   => prot_Q9NRH2  (extracellular)
   Genes: SNRK

2408. prot_Q9NRJ5_exchange
   => prot_Q9NRJ5  (extracellular)
   Genes: PAPOLB

2409. prot_Q9NRM7_exchange
   => prot_Q9NRM7  (extracellular)
   Genes: LATS2

2410. prot_Q9NRN7_exchange
   => prot_Q9NRN7  (extracellular)
   Genes: AASDHPPT

2411. prot_Q9NRP7_exchange
   => prot_Q9NRP7  (extracellular)
   Genes: STK36

2412. prot_Q9NRR6_exchange
   => prot_Q9NRR6  (extracellular)
   Genes: INPP5E

2413. prot_Q9NRW4_exchange
   => prot_Q9NRW4  (extracellular)
   Genes: DUSP22

2414. prot_Q9NRX3_exchange
   => prot_Q9NRX3  (extracellular)
   Genes: COXFA4L2

2415. prot_Q9NRX4_exchange
   => prot_Q9NRX4  (extracellular)
   Genes: PHPT1

2416. prot_Q9NRZ5_exchange
   => prot_Q9NRZ5  (extracellular)
   Genes: AGPAT4

2417. prot_Q9NRZ7_exchange
   => prot_Q9NRZ7  (extracellular)
   Genes: AGPAT3

2418. prot_Q9NS00_exchange
   => prot_Q9NS00  (extracellular)
   Genes: C1GALT1

2419. prot_Q9NS84_exchange
   => prot_Q9NS84  (extracellular)
   Genes: CHST7

2420. prot_Q9NSD9_exchange
   => prot_Q9NSD9  (extracellular)
   Genes: FARSB

2421. prot_Q9NSE4_exchange
   => prot_Q9NSE4  (extracellular)
   Genes: IARS2

2422. prot_Q9NST1_exchange
   => prot_Q9NST1  (extracellular)
   Genes: PNPLA3

2423. prot_Q9NSU2_exchange
   => prot_Q9NSU2  (extracellular)
   Genes: TREX1

2424. prot_Q9NSY1_exchange
   => prot_Q9NSY1  (extracellular)
   Genes: BMP2K

2425. prot_Q9NTG7_exchange
   => prot_Q9NTG7  (extracellular)
   Genes: SIRT3

2426. prot_Q9NTJ4_exchange
   => prot_Q9NTJ4  (extracellular)
   Genes: MAN2C1

2427. prot_Q9NTJ5_exchange
   => prot_Q9NTJ5  (extracellular)
   Genes: SACM1L

2428. prot_Q9NUB1_exchange
   => prot_Q9NUB1  (extracellular)
   Genes: ACSS1

2429. prot_Q9NUD9_exchange
   => prot_Q9NUD9  (extracellular)
   Genes: PIGV

2430. prot_Q9NUE0_exchange
   => prot_Q9NUE0  (extracellular)
   Genes: ZDHHC18

2431. prot_Q9NUI1_exchange
   => prot_Q9NUI1  (extracellular)
   Genes: DECR2

2432. prot_Q9NUN7_exchange
   => prot_Q9NUN7  (extracellular)
   Genes: ACER3

2433. prot_Q9NUQ2_exchange
   => prot_Q9NUQ2  (extracellular)
   Genes: AGPAT5

2434. prot_Q9NUV7_exchange
   => prot_Q9NUV7  (extracellular)
   Genes: SPTLC3

2435. prot_Q9NV23_exchange
   => prot_Q9NV23  (extracellular)
   Genes: OLAH

2436. prot_Q9NVE7_exchange
   => prot_Q9NVE7  (extracellular)
   Genes: PANK4

2437. prot_Q9NVF9_exchange
   => prot_Q9NVF9  (extracellular)
   Genes: ETNK2

2438. prot_Q9NVH6_exchange
   => prot_Q9NVH6  (extracellular)
   Genes: TMLHE

2439. prot_Q9NVS9_exchange
   => prot_Q9NVS9  (extracellular)
   Genes: PNPO

2440. prot_Q9NVU0_exchange
   => prot_Q9NVU0  (extracellular)
   Genes: POLR3E

2441. prot_Q9NVV4_exchange
   => prot_Q9NVV4  (extracellular)
   Genes: MTPAP

2442. prot_Q9NW08_exchange
   => prot_Q9NW08  (extracellular)
   Genes: POLR3B

2443. prot_Q9NWM0_exchange
   => prot_Q9NWM0  (extracellular)
   Genes: SMOX

2444. prot_Q9NWU1_exchange
   => prot_Q9NWU1  (extracellular)
   Genes: OXSM

2445. prot_Q9NWW6_exchange
   => prot_Q9NWW6  (extracellular)
   Genes: NMRK1

2446. prot_Q9NWW9_exchange
   => prot_Q9NWW9  (extracellular)
   Genes: PLAAT2

2447. prot_Q9NWZ3_exchange
   => prot_Q9NWZ3  (extracellular)
   Genes: IRAK4

2448. prot_Q9NWZ5_exchange
   => prot_Q9NWZ5  (extracellular)
   Genes: UCKL1

2449. prot_Q9NX14_exchange
   => prot_Q9NX14  (extracellular)
   Genes: NDUFB11

2450. prot_Q9NX62_exchange
   => prot_Q9NX62  (extracellular)
   Genes: BPNT2

2451. prot_Q9NXA8_exchange
   => prot_Q9NXA8  (extracellular)
   Genes: SIRT5

2452. prot_Q9NXB9_exchange
   => prot_Q9NXB9  (extracellular)
   Genes: ELOVL2

2453. prot_Q9NXE4_exchange
   => prot_Q9NXE4  (extracellular)
   Genes: SMPD4

2454. prot_Q9NXF8_exchange
   => prot_Q9NXF8  (extracellular)
   Genes: ZDHHC7

2455. prot_Q9NXR7_exchange
   => prot_Q9NXR7  (extracellular)
   Genes: BABAM2

2456. prot_Q9NY28_exchange
   => prot_Q9NY28  (extracellular)
   Genes: GALNT8

2457. prot_Q9NY57_exchange
   => prot_Q9NY57  (extracellular)
   Genes: STK32B

2458. prot_Q9NY59_exchange
   => prot_Q9NY59  (extracellular)
   Genes: SMPD3

2459. prot_Q9NY97_exchange
   => prot_Q9NY97  (extracellular)
   Genes: B3GNT2

2460. prot_Q9NYA1_exchange
   => prot_Q9NYA1  (extracellular)
   Genes: SPHK1

2461. prot_Q9NYG2_exchange
   => prot_Q9NYG2  (extracellular)
   Genes: ZDHHC3

2462. prot_Q9NYL2_exchange
   => prot_Q9NYL2  (extracellular)
   Genes: MAP3K20

2463. prot_Q9NYL5_exchange
   => prot_Q9NYL5  (extracellular)
   Genes: CYP39A1

2464. prot_Q9NYP7_exchange
   => prot_Q9NYP7  (extracellular)
   Genes: ELOVL5

2465. prot_Q9NYQ3_exchange
   => prot_Q9NYQ3  (extracellular)
   Genes: HAO2

2466. prot_Q9NYU1_exchange
   => prot_Q9NYU1  (extracellular)
   Genes: UGGT2

2467. prot_Q9NYU2_exchange
   => prot_Q9NYU2  (extracellular)
   Genes: UGGT1

2468. prot_Q9NYV4_exchange
   => prot_Q9NYV4  (extracellular)
   Genes: CDK12

2469. prot_Q9NYW8_exchange
   => prot_Q9NYW8  (extracellular)
   Genes: RBAK

2470. prot_Q9NYY3_exchange
   => prot_Q9NYY3  (extracellular)
   Genes: PLK2

2471. prot_Q9NZ01_exchange
   => prot_Q9NZ01  (extracellular)
   Genes: TECR

2472. prot_Q9NZ20_exchange
   => prot_Q9NZ20  (extracellular)
   Genes: PLA2G3

2473. prot_Q9NZB8_exchange
   => prot_Q9NZB8  (extracellular)
   Genes: MOCS1

2474. prot_Q9NZC7_exchange
   => prot_Q9NZC7  (extracellular)
   Genes: WWOX

2475. prot_Q9NZJ5_exchange
   => prot_Q9NZJ5  (extracellular)
   Genes: EIF2AK3

2476. prot_Q9NZJ6_exchange
   => prot_Q9NZJ6  (extracellular)
   Genes: COQ3

2477. prot_Q9NZJ9_exchange
   => prot_Q9NZJ9  (extracellular)
   Genes: NUDT4

2478. prot_Q9NZK5_exchange
   => prot_Q9NZK5  (extracellular)
   Genes: ADA2

2479. prot_Q9NZK7_exchange
   => prot_Q9NZK7  (extracellular)
   Genes: PLA2G2E

2480. prot_Q9NZL6_exchange
   => prot_Q9NZL6  (extracellular)
   Genes: RGL1

2481. prot_Q9NZL9_exchange
   => prot_Q9NZL9  (extracellular)
   Genes: MAT2B

2482. prot_Q9P035_exchange
   => prot_Q9P035  (extracellular)
   Genes: HACD3

2483. prot_Q9P0J0_exchange
   => prot_Q9P0J0  (extracellular)
   Genes: NDUFA13

2484. prot_Q9P0J1_exchange
   => prot_Q9P0J1  (extracellular)
   Genes: PDP1

2485. prot_Q9P0L0_exchange
   => prot_Q9P0L0  (extracellular)
   Genes: VAPA

2486. prot_Q9P0L2_exchange
   => prot_Q9P0L2  (extracellular)
   Genes: MARK1

2487. prot_Q9P0Z9_exchange
   => prot_Q9P0Z9  (extracellular)
   Genes: PIPOX

2488. prot_Q9P109_exchange
   => prot_Q9P109  (extracellular)
   Genes: GCNT4

2489. prot_Q9P1U0_exchange
   => prot_Q9P1U0  (extracellular)
   Genes: POLR1H

2490. prot_Q9P1W9_exchange
   => prot_Q9P1W9  (extracellular)
   Genes: PIM2

2491. prot_Q9P1Z3_exchange
   => prot_Q9P1Z3  (extracellular)
   Genes: HCN3

2492. prot_Q9P212_exchange
   => prot_Q9P212  (extracellular)
   Genes: PLCE1

2493. prot_Q9P286_exchange
   => prot_Q9P286  (extracellular)
   Genes: PAK5

2494. prot_Q9P289_exchange
   => prot_Q9P289  (extracellular)
   Genes: STK26

2495. prot_Q9P2E5_exchange
   => prot_Q9P2E5  (extracellular)
   Genes: CHPF2

2496. prot_Q9P2J5_exchange
   => prot_Q9P2J5  (extracellular)
   Genes: LARS1

2497. prot_Q9P2J9_exchange
   => prot_Q9P2J9  (extracellular)
   Genes: PDP2

2498. prot_Q9P2K8_exchange
   => prot_Q9P2K8  (extracellular)
   Genes: EIF2AK4

2499. prot_Q9P2R7_exchange
   => prot_Q9P2R7  (extracellular)
   Genes: SUCLA2

2500. prot_Q9P2T1_exchange
   => prot_Q9P2T1  (extracellular)
   Genes: GMPR2

2501. prot_Q9P2W7_exchange
   => prot_Q9P2W7  (extracellular)
   Genes: B3GAT1

2502. prot_Q9P2X0_exchange
   => prot_Q9P2X0  (extracellular)
   Genes: DPM3

2503. prot_Q9UBC3_exchange
   => prot_Q9UBC3  (extracellular)
   Genes: DNMT3B

2504. prot_Q9UBD9_exchange
   => prot_Q9UBD9  (extracellular)
   Genes: CLCF1

2505. prot_Q9UBE8_exchange
   => prot_Q9UBE8  (extracellular)
   Genes: NLK

2506. prot_Q9UBF8_exchange
   => prot_Q9UBF8  (extracellular)
   Genes: PI4KB

2507. prot_Q9UBK5_exchange
   => prot_Q9UBK5  (extracellular)
   Genes: HCST

2508. prot_Q9UBL6_exchange
   => prot_Q9UBL6  (extracellular)
   Genes: CPNE7

2509. prot_Q9UBM1_exchange
   => prot_Q9UBM1  (extracellular)
   Genes: PEMT

2510. prot_Q9UBM7_exchange
   => prot_Q9UBM7  (extracellular)
   Genes: DHCR7

2511. prot_Q9UBM8_exchange
   => prot_Q9UBM8  (extracellular)
   Genes: MGAT4C

2512. prot_Q9UBQ0_exchange
   => prot_Q9UBQ0  (extracellular)
   Genes: VPS29

2513. prot_Q9UBQ6_exchange
   => prot_Q9UBQ6  (extracellular)
   Genes: EXTL2

2514. prot_Q9UBQ7_exchange
   => prot_Q9UBQ7  (extracellular)
   Genes: GRHPR

2515. prot_Q9UBR1_exchange
   => prot_Q9UBR1  (extracellular)
   Genes: UPB1

2516. prot_Q9UBR2_exchange
   => prot_Q9UBR2  (extracellular)
   Genes: CTSZ

2517. prot_Q9UBS0_exchange
   => prot_Q9UBS0  (extracellular)
   Genes: RPS6KB2

2518. prot_Q9UBT6_exchange
   => prot_Q9UBT6  (extracellular)
   Genes: POLK

2519. prot_Q9UBV7_exchange
   => prot_Q9UBV7  (extracellular)
   Genes: B4GALT7

2520. prot_Q9UBX1_exchange
   => prot_Q9UBX1  (extracellular)
   Genes: CTSF

2521. prot_Q9UBX8_exchange
   => prot_Q9UBX8  (extracellular)
   Genes: B4GALT6

2522. prot_Q9UD71_exchange
   => prot_Q9UD71  (extracellular)
   Genes: PPP1R1B

2523. prot_Q9UDR5_exchange
   => prot_Q9UDR5  (extracellular)
   Genes: AASS

2524. prot_Q9UDW1_exchange
   => prot_Q9UDW1  (extracellular)
   Genes: UQCR10

2525. prot_Q9UEE5_exchange
   => prot_Q9UEE5  (extracellular)
   Genes: STK17A

2526. prot_Q9UEF7_exchange
   => prot_Q9UEF7  (extracellular)
   Genes: KL

2527. prot_Q9UEW8_exchange
   => prot_Q9UEW8  (extracellular)
   Genes: STK39

2528. prot_Q9UF12_exchange
   => prot_Q9UF12  (extracellular)
   Genes: PRODH2

2529. prot_Q9UF33_exchange
   => prot_Q9UF33  (extracellular)
   Genes: EPHA6

2530. prot_Q9UG56_exchange
   => prot_Q9UG56  (extracellular)
   Genes: PISD

2531. prot_Q9UGJ0_exchange
   => prot_Q9UGJ0  (extracellular)
   Genes: PRKAG2

2532. prot_Q9UGM6_exchange
   => prot_Q9UGM6  (extracellular)
   Genes: WARS2

2533. prot_Q9UGP5_exchange
   => prot_Q9UGP5  (extracellular)
   Genes: POLL

2534. prot_Q9UHD2_exchange
   => prot_Q9UHD2  (extracellular)
   Genes: TBK1

2535. prot_Q9UHE5_exchange
   => prot_Q9UHE5  (extracellular)
   Genes: NAT8

2536. prot_Q9UHG3_exchange
   => prot_Q9UHG3  (extracellular)
   Genes: PCYOX1

2537. prot_Q9UHH9_exchange
   => prot_Q9UHH9  (extracellular)
   Genes: IP6K2

2538. prot_Q9UHK6_exchange
   => prot_Q9UHK6  (extracellular)
   Genes: AMACR

2539. prot_Q9UHN1_exchange
   => prot_Q9UHN1  (extracellular)
   Genes: POLG2

2540. prot_Q9UHQ9_exchange
   => prot_Q9UHQ9  (extracellular)
   Genes: CYB5R1

2541. prot_Q9UHV8_exchange
   => prot_Q9UHV8  (extracellular)
   Genes: LGALS13

2542. prot_Q9UHY7_exchange
   => prot_Q9UHY7  (extracellular)
   Genes: ENOPH1

2543. prot_Q9UI09_exchange
   => prot_Q9UI09  (extracellular)
   Genes: NDUFA12

2544. prot_Q9UI12_exchange
   => prot_Q9UI12  (extracellular)
   Genes: ATP6V1H

2545. prot_Q9UI17_exchange
   => prot_Q9UI17  (extracellular)
   Genes: DMGDH

2546. prot_Q9UIJ5_exchange
   => prot_Q9UIJ5  (extracellular)
   Genes: ZDHHC2

2547. prot_Q9UIJ7_exchange
   => prot_Q9UIJ7  (extracellular)
   Genes: AK3

2548. prot_Q9UIK4_exchange
   => prot_Q9UIK4  (extracellular)
   Genes: DAPK2

2549. prot_Q9UIY3_exchange
   => prot_Q9UIY3  (extracellular)
   Genes: RWDD2A

2550. prot_Q9UJ14_exchange
   => prot_Q9UJ14  (extracellular)
   Genes: GGT7

2551. prot_Q9UJ37_exchange
   => prot_Q9UJ37  (extracellular)
   Genes: ST6GALNAC2

2552. prot_Q9UJ70_exchange
   => prot_Q9UJ70  (extracellular)
   Genes: NAGK

2553. prot_Q9UJ83_exchange
   => prot_Q9UJ83  (extracellular)
   Genes: HACL1

2554. prot_Q9UJA2_exchange
   => prot_Q9UJA2  (extracellular)
   Genes: CRLS1

2555. prot_Q9UJM8_exchange
   => prot_Q9UJM8  (extracellular)
   Genes: HAO1

2556. prot_Q9UJW3_exchange
   => prot_Q9UJW3  (extracellular)
   Genes: DNMT3L

2557. prot_Q9UK32_exchange
   => prot_Q9UK32  (extracellular)
   Genes: RPS6KA6

2558. prot_Q9UKE5_exchange
   => prot_Q9UKE5  (extracellular)
   Genes: TNIK

2559. prot_Q9UKG9_exchange
   => prot_Q9UKG9  (extracellular)
   Genes: CROT

2560. prot_Q9UKI8_exchange
   => prot_Q9UKI8  (extracellular)
   Genes: TLK1

2561. prot_Q9UKK9_exchange
   => prot_Q9UKK9  (extracellular)
   Genes: NUDT5

2562. prot_Q9UKM7_exchange
   => prot_Q9UKM7  (extracellular)
   Genes: MAN1B1

2563. prot_Q9UKU0_exchange
   => prot_Q9UKU0  (extracellular)
   Genes: ACSL6

2564. prot_Q9UKU7_exchange
   => prot_Q9UKU7  (extracellular)
   Genes: ACAD8

2565. prot_Q9UKX7_exchange
   => prot_Q9UKX7  (extracellular)
   Genes: NUP50

2566. prot_Q9UL01_exchange
   => prot_Q9UL01  (extracellular)
   Genes: DSE

2567. prot_Q9UL12_exchange
   => prot_Q9UL12  (extracellular)
   Genes: SARDH

2568. prot_Q9UL54_exchange
   => prot_Q9UL54  (extracellular)
   Genes: TAOK2

2569. prot_Q9ULC5_exchange
   => prot_Q9ULC5  (extracellular)
   Genes: ACSL5

2570. prot_Q9ULC8_exchange
   => prot_Q9ULC8  (extracellular)
   Genes: ZDHHC8

2571. prot_Q9ULD0_exchange
   => prot_Q9ULD0  (extracellular)
   Genes: OGDHL

2572. prot_Q9ULL4_exchange
   => prot_Q9ULL4  (extracellular)
   Genes: PLXNB3

2573. prot_Q9ULV0_exchange
   => prot_Q9ULV0  (extracellular)
   Genes: MYO5B

2574. prot_Q9ULX7_exchange
   => prot_Q9ULX7  (extracellular)
   Genes: CA14

2575. prot_Q9UM21_exchange
   => prot_Q9UM21  (extracellular)
   Genes: MGAT4A

2576. prot_Q9UM73_exchange
   => prot_Q9UM73  (extracellular)
   Genes: ALK

2577. prot_Q9UMN6_exchange
   => prot_Q9UMN6  (extracellular)
   Genes: KMT2B

2578. prot_Q9UMR5_exchange
   => prot_Q9UMR5  (extracellular)
   Genes: ENSG00000168452

2579. prot_Q9UN42_exchange
   => prot_Q9UN42  (extracellular)
   Genes: ATP1B4

2580. prot_Q9UN76_exchange
   => prot_Q9UN76  (extracellular)
   Genes: SLC6A14

2581. prot_Q9UNA3_exchange
   => prot_Q9UNA3  (extracellular)
   Genes: A4GNT

2582. prot_Q9UNA4_exchange
   => prot_Q9UNA4  (extracellular)
   Genes: POLI

2583. prot_Q9UNH5_exchange
   => prot_Q9UNH5  (extracellular)
   Genes: CDC14A

2584. prot_Q9UNI6_exchange
   => prot_Q9UNI6  (extracellular)
   Genes: DUSP12

2585. prot_Q9UNK4_exchange
   => prot_Q9UNK4  (extracellular)
   Genes: PLA2G2D

2586. prot_Q9UNP4_exchange
   => prot_Q9UNP4  (extracellular)
   Genes: ST3GAL5

2587. prot_Q9UNQ0_exchange
   => prot_Q9UNQ0  (extracellular)
   Genes: ABCG2

2588. prot_Q9UNU6_exchange
   => prot_Q9UNU6  (extracellular)
   Genes: CYP8B1

2589. prot_Q9UNW1_exchange
   => prot_Q9UNW1  (extracellular)
   Genes: MINPP1

2590. prot_Q9UP65_exchange
   => prot_Q9UP65  (extracellular)
   Genes: PLA2G4C

2591. prot_Q9UPE1_exchange
   => prot_Q9UPE1  (extracellular)
   Genes: SRPK3

2592. prot_Q9UPQ8_exchange
   => prot_Q9UPQ8  (extracellular)
   Genes: DOLK

2593. prot_Q9UPQ9_exchange
   => prot_Q9UPQ9  (extracellular)
   Genes: TNRC6B

2594. prot_Q9UPR0_exchange
   => prot_Q9UPR0  (extracellular)
   Genes: PLCL2

2595. prot_Q9UPS6_exchange
   => prot_Q9UPS6  (extracellular)
   Genes: SETD1B

2596. prot_Q9UPZ9_exchange
   => prot_Q9UPZ9  (extracellular)
   Genes: CILK1

2597. prot_Q9UQ07_exchange
   => prot_Q9UQ07  (extracellular)
   Genes: MOK

2598. prot_Q9UQ10_exchange
   => prot_Q9UQ10  (extracellular)
   Genes: DHDH

2599. prot_Q9UQ16_exchange
   => prot_Q9UQ16  (extracellular)
   Genes: DNM3

2600. prot_Q9UQ49_exchange
   => prot_Q9UQ49  (extracellular)
   Genes: NEU3

2601. prot_Q9UQ53_exchange
   => prot_Q9UQ53  (extracellular)
   Genes: MGAT4B

2602. prot_Q9UQ88_exchange
   => prot_Q9UQ88  (extracellular)
   Genes: CDK11A

2603. prot_Q9UQB9_exchange
   => prot_Q9UQB9  (extracellular)
   Genes: AURKC

2604. prot_Q9UQK1_exchange
   => prot_Q9UQK1  (extracellular)
   Genes: PPP1R3C

2605. prot_Q9UQM7_exchange
   => prot_Q9UQM7  (extracellular)
   Genes: CAMK2A

2606. prot_Q9Y216_exchange
   => prot_Q9Y216  (extracellular)
   Genes: MTMR7

2607. prot_Q9Y217_exchange
   => prot_Q9Y217  (extracellular)
   Genes: MTMR6

2608. prot_Q9Y223_exchange
   => prot_Q9Y223  (extracellular)
   Genes: GNE

2609. prot_Q9Y227_exchange
   => prot_Q9Y227  (extracellular)
   Genes: ENTPD4

2610. prot_Q9Y231_exchange
   => prot_Q9Y231  (extracellular)
   Genes: FUT9

2611. prot_Q9Y233_exchange
   => prot_Q9Y233  (extracellular)
   Genes: ENSG00000112541

2612. prot_Q9Y234_exchange
   => prot_Q9Y234  (extracellular)
   Genes: LIPT1

2613. prot_Q9Y243_exchange
   => prot_Q9Y243  (extracellular)
   Genes: AKT3

2614. prot_Q9Y251_exchange
   => prot_Q9Y251  (extracellular)
   Genes: HPSE

2615. prot_Q9Y253_exchange
   => prot_Q9Y253  (extracellular)
   Genes: POLH

2616. prot_Q9Y259_exchange
   => prot_Q9Y259  (extracellular)
   Genes: CHKB

2617. prot_Q9Y274_exchange
   => prot_Q9Y274  (extracellular)
   Genes: ST3GAL6

2618. prot_Q9Y278_exchange
   => prot_Q9Y278  (extracellular)
   Genes: HS3ST2

2619. prot_Q9Y285_exchange
   => prot_Q9Y285  (extracellular)
   Genes: FARSA

2620. prot_Q9Y2A9_exchange
   => prot_Q9Y2A9  (extracellular)
   Genes: B3GNT3

2621. prot_Q9Y2B2_exchange
   => prot_Q9Y2B2  (extracellular)
   Genes: PIGL

2622. prot_Q9Y2C2_exchange
   => prot_Q9Y2C2  (extracellular)
   Genes: UST

2623. prot_Q9Y2C3_exchange
   => prot_Q9Y2C3  (extracellular)
   Genes: B3GALT5

2624. prot_Q9Y2D0_exchange
   => prot_Q9Y2D0  (extracellular)
   Genes: CA5B

2625. prot_Q9Y2E5_exchange
   => prot_Q9Y2E5  (extracellular)
   Genes: MAN2B2

2626. prot_Q9Y2H1_exchange
   => prot_Q9Y2H1  (extracellular)
   Genes: STK38L

2627. prot_Q9Y2H2_exchange
   => prot_Q9Y2H2  (extracellular)
   Genes: INPP5F

2628. prot_Q9Y2H9_exchange
   => prot_Q9Y2H9  (extracellular)
   Genes: MAST1

2629. prot_Q9Y2I7_exchange
   => prot_Q9Y2I7  (extracellular)
   Genes: PIKFYVE

2630. prot_Q9Y2K2_exchange
   => prot_Q9Y2K2  (extracellular)
   Genes: SIK3

2631. prot_Q9Y2P4_exchange
   => prot_Q9Y2P4  (extracellular)
   Genes: SLC27A6

2632. prot_Q9Y2P5_exchange
   => prot_Q9Y2P5  (extracellular)
   Genes: SLC27A5

2633. prot_Q9Y2Q0_exchange
   => prot_Q9Y2Q0  (extracellular)
   Genes: ATP8A1

2634. prot_Q9Y2Q3_exchange
   => prot_Q9Y2Q3  (extracellular)
   Genes: GSTK1

2635. prot_Q9Y2R2_exchange
   => prot_Q9Y2R2  (extracellular)
   Genes: PTPN22

2636. prot_Q9Y2S2_exchange
   => prot_Q9Y2S2  (extracellular)
   Genes: CRYL1

2637. prot_Q9Y2T3_exchange
   => prot_Q9Y2T3  (extracellular)
   Genes: GDA

2638. prot_Q9Y2T4_exchange
   => prot_Q9Y2T4  (extracellular)
   Genes: PPP2R2C

2639. prot_Q9Y2U5_exchange
   => prot_Q9Y2U5  (extracellular)
   Genes: MAP3K2

2640. prot_Q9Y2Y1_exchange
   => prot_Q9Y2Y1  (extracellular)
   Genes: POLR3K

2641. prot_Q9Y2Z4_exchange
   => prot_Q9Y2Z4  (extracellular)
   Genes: YARS2

2642. prot_Q9Y2Z9_exchange
   => prot_Q9Y2Z9  (extracellular)
   Genes: COQ6

2643. prot_Q9Y303_exchange
   => prot_Q9Y303  (extracellular)
   Genes: AMDHD2

2644. prot_Q9Y305_exchange
   => prot_Q9Y305  (extracellular)
   Genes: ACOT9

2645. prot_Q9Y315_exchange
   => prot_Q9Y315  (extracellular)
   Genes: DERA

2646. prot_Q9Y371_exchange
   => prot_Q9Y371  (extracellular)
   Genes: SH3GLB1

2647. prot_Q9Y397_exchange
   => prot_Q9Y397  (extracellular)
   Genes: ZDHHC9

2648. prot_Q9Y3D8_exchange
   => prot_Q9Y3D8  (extracellular)
   Genes: AK6

2649. prot_Q9Y3L3_exchange
   => prot_Q9Y3L3  (extracellular)
   Genes: SH3BP1

2650. prot_Q9Y3R4_exchange
   => prot_Q9Y3R4  (extracellular)
   Genes: NEU2

2651. prot_Q9Y3S1_exchange
   => prot_Q9Y3S1  (extracellular)
   Genes: WNK2

2652. prot_Q9Y463_exchange
   => prot_Q9Y463  (extracellular)
   Genes: DYRK1B

2653. prot_Q9Y487_exchange
   => prot_Q9Y487  (extracellular)
   Genes: ATP6V0A2

2654. prot_Q9Y4C5_exchange
   => prot_Q9Y4C5  (extracellular)
   Genes: CHST2

2655. prot_Q9Y4D2_exchange
   => prot_Q9Y4D2  (extracellular)
   Genes: DAGLA

2656. prot_Q9Y4K0_exchange
   => prot_Q9Y4K0  (extracellular)
   Genes: LOXL2

2657. prot_Q9Y4K4_exchange
   => prot_Q9Y4K4  (extracellular)
   Genes: MAP4K5

2658. prot_Q9Y4X1_exchange
   => prot_Q9Y4X1  (extracellular)
   Genes: UGT2A1

2659. prot_Q9Y530_exchange
   => prot_Q9Y530  (extracellular)
   Genes: OARD1

2660. prot_Q9Y535_exchange
   => prot_Q9Y535  (extracellular)
   Genes: POLR3H

2661. prot_Q9Y572_exchange
   => prot_Q9Y572  (extracellular)
   Genes: RIPK3

2662. prot_Q9Y5B0_exchange
   => prot_Q9Y5B0  (extracellular)
   Genes: CTDP1

2663. prot_Q9Y5B8_exchange
   => prot_Q9Y5B8  (extracellular)
   Genes: NME7

2664. prot_Q9Y5K3_exchange
   => prot_Q9Y5K3  (extracellular)
   Genes: PCYT1B

2665. prot_Q9Y5K8_exchange
   => prot_Q9Y5K8  (extracellular)
   Genes: ATP6V1D

2666. prot_Q9Y5L3_exchange
   => prot_Q9Y5L3  (extracellular)
   Genes: ENTPD2

2667. prot_Q9Y5L5_exchange
   => prot_Q9Y5L5  (extracellular)
   Genes: LENEP

2668. prot_Q9Y5P4_exchange
   => prot_Q9Y5P4  (extracellular)
   Genes: CERT1

2669. prot_Q9Y5P6_exchange
   => prot_Q9Y5P6  (extracellular)
   Genes: GMPPB

2670. prot_Q9Y5P8_exchange
   => prot_Q9Y5P8  (extracellular)
   Genes: ENSG00000167393

2671. prot_Q9Y5Q0_exchange
   => prot_Q9Y5Q0  (extracellular)
   Genes: FADS3

2672. prot_Q9Y5S2_exchange
   => prot_Q9Y5S2  (extracellular)
   Genes: CDC42BPB

2673. prot_Q9Y5X9_exchange
   => prot_Q9Y5X9  (extracellular)
   Genes: LIPG

2674. prot_Q9Y5Z6_exchange
   => prot_Q9Y5Z6  (extracellular)
   Genes: B3GALT1

2675. prot_Q9Y5Z9_exchange
   => prot_Q9Y5Z9  (extracellular)
   Genes: UBIAD1

2676. prot_Q9Y600_exchange
   => prot_Q9Y600  (extracellular)
   Genes: CSAD

2677. prot_Q9Y616_exchange
   => prot_Q9Y616  (extracellular)
   Genes: IRAK3

2678. prot_Q9Y617_exchange
   => prot_Q9Y617  (extracellular)
   Genes: PSAT1

2679. prot_Q9Y661_exchange
   => prot_Q9Y661  (extracellular)
   Genes: HS3ST4

2680. prot_Q9Y662_exchange
   => prot_Q9Y662  (extracellular)
   Genes: HS3ST3B1

2681. prot_Q9Y663_exchange
   => prot_Q9Y663  (extracellular)
   Genes: HS3ST3A1

2682. prot_Q9Y672_exchange
   => prot_Q9Y672  (extracellular)
   Genes: ALG6

2683. prot_Q9Y673_exchange
   => prot_Q9Y673  (extracellular)
   Genes: ALG5

2684. prot_Q9Y6A2_exchange
   => prot_Q9Y6A2  (extracellular)
   Genes: CYP46A1

2685. prot_Q9Y6A9_exchange
   => prot_Q9Y6A9  (extracellular)
   Genes: SPCS1

2686. prot_Q9Y6E0_exchange
   => prot_Q9Y6E0  (extracellular)
   Genes: STK24

2687. prot_Q9Y6J8_exchange
   => prot_Q9Y6J8  (extracellular)
   Genes: STYXL1

2688. prot_Q9Y6K0_exchange
   => prot_Q9Y6K0  (extracellular)
   Genes: CEPT1

2689. prot_Q9Y6K1_exchange
   => prot_Q9Y6K1  (extracellular)
   Genes: DNMT3A

2690. prot_Q9Y6K8_exchange
   => prot_Q9Y6K8  (extracellular)
   Genes: AK5

2691. prot_Q9Y6M4_exchange
   => prot_Q9Y6M4  (extracellular)
   Genes: CSNK1G3

2692. prot_Q9Y6M9_exchange
   => prot_Q9Y6M9  (extracellular)
   Genes: NDUFB9

2693. prot_Q9Y6R4_exchange
   => prot_Q9Y6R4  (extracellular)
   Genes: MAP3K4

2694. prot_Q9Y6T7_exchange
   => prot_Q9Y6T7  (extracellular)
   Genes: DGKB

2695. prot_Q9Y6W6_exchange
   => prot_Q9Y6W6  (extracellular)
   Genes: DUSP10